De Novo Triacylglycerol Biosynthesis TG(8:0/20:0/12:0) (SMP0026841, PW027716)

Organism: Homo sapiens
Category: Metabolite Pathway / Metabolic

Reactions:
1. NADH + Dihydroxyacetone phosphate + Hydrogen Ion => NAD + Glycerol 3-phosphate; enzyme: Glycerol-3-phosphate dehydrogenase [NAD(+)], cytoplasmic (GPD1)
2. Octanoyl-CoA + Glycerol 3-phosphate => Coenzyme A + LPA(8:0/0:0); enzyme: Glycerol-3-phosphate acyltransferase 1, mitochondrial (GPAM)
3. LPA(8:0/0:0) + Eicosanoyl-CoA => Coenzyme A + PA(8:0/20:0); enzyme: 1-acyl-sn-glycerol-3-phosphate acyltransferase alpha (AGPAT1)
4. PA(8:0/20:0) + Water => DG(8:0/20:0/0:0) + Phosphate; enzyme: Phosphatidate phosphatase LPIN1 (LPIN1)
5. DG(8:0/20:0/0:0) + Lauroyl-CoA => Coenzyme A + TG(8:0/20:0/12:0); enzyme: Diacylglycerol O-acyltransferase 1 (DGAT1)

Linked pathways:
Glycolysis via Dihydroxyacetone phosphate

Proteins:
1-acyl-sn-glycerol-3-phosphate acyltransferase alpha (AGPAT1, Q99943); Diacylglycerol O-acyltransferase 1 (DGAT1, O75907); Glycerol-3-phosphate acyltransferase 1, mitochondrial (GPAM, Q9HCL2); Glycerol-3-phosphate dehydrogenase [NAD(+)], cytoplasmic (GPD1, P21695); Phosphatidate phosphatase LPIN1 (LPIN1, Q14693)

Metabolites:
Coenzyme A; DG(8:0/20:0/0:0); Dihydroxyacetone phosphate; Eicosanoyl-CoA; Glycerol 3-phosphate; Hydrogen Ion; LPA(8:0/0:0); Lauroyl-CoA; NAD; NADH; Octanoyl-CoA; PA(8:0/20:0); Phosphate; TG(8:0/20:0/12:0); Water

Summary:
A triglyceride (TG, triacylglycerol, TAG, or triacylglyceride) is an ester derived from glycerol and three fatty acids. Triglycerides are the main constituents of body fat in humans and other animals, as well as vegetable fat. They are also present in the blood to enable the bidirectional transference of adipose fat and blood glucose from the liver, and are a major component of human skin oils. (Wikipedia) De novo biosynthesis of triglycerides is also known as the phosphatidic acid pathway, and it is mainly associated with the liver and adipose tissue. All membrane-localized enzymes are coloured dark green in the image. First, dihydroxyacetone phosphate (or glycerone phosphate) from glycolysis is used by the cytosolic enzyme glycerol-3-phosphate dehydrogenase [NAD(+)] to synthesize sn-glycerol 3-phosphate. Second, the mitochondrial outer membrane enzyme glycerol-3-phosphate acyltransferase esterifies an acyl-group to the sn-1 position of sn-glycerol 3-phosphate to form 1-acyl-sn-glycerol 3-phosphate (lysophosphatidic acid or LPA). The next three steps are localized to the endoplasmic reticulum membrane. The enzyme 1-acyl-sn-glycerol-3-phosphate acyltransferase converts LPA into phosphatidic acid (1,2-diacyl-sn-glycerol 3-phosphate) by esterifying an acyl-group to the sn-2 position of the glycerol backbone. Next, magnesium-dependent phosphatidate phosphatase catalyzes the conversion of phosphatidic acid into diacylglycerol. Last, the enzyme diacylglycerol O-acyltransferase synthesizes triacylglycerol from diacylglycerol and a fatty acyl-CoA.

References:
PMID 18238778, PMID 21873652, PMID 16214399, PMID 8944226, PMID 24549054, PMID 7772607, PMID 14702039, PMID 17974005